Pathway: Biosynthesis of cofactors - Kangiella geojedonensis
KEGG pathway kge01240
Organism: Kangiella geojedonensis (Prokaryotes > Bacteria > other Gammaproteobacteria > Kangiella)
Derived from the reference map by orthology, which does not show that the pathway is active here.
Class: Pathway map

Riboflavin biosynthesis, plants and bacteria, GTP => riboflavin/FMN/FAD (module M00125, complete in this genome)
Step 1: GTP => 2,5-Diamino-6-(5-phospho-D-ribosylamino)pyrimidin-4(3H)-one. GTP + 4 H2O <=> Formate + 2,5-Diamino-6-(5-phospho-D-ribosylamino)pyrimidin-4(3H)-one + 2 Orthophosphate (R00425, EC 3.5.4.25). Catalysed by GTP cyclohydrolase II: TQ33_1996; 3,4-dihydroxy 2-butanone 4-phosphate synthase / GTP cyclohydrolase II: TQ33_1890.
Step 2: 2,5-Diamino-6-(5-phospho-D-ribosylamino)pyrimidin-4(3H)-one => 5-Amino-6-(5'-phosphoribosylamino)uracil. 2,5-Diamino-6-(5-phospho-D-ribosylamino)pyrimidin-4(3H)-one + H2O <=> 5-Amino-6-(5'-phosphoribosylamino)uracil + Ammonia (R03459, EC 3.5.4.26). Catalysed by diaminohydroxyphosphoribosylaminopyrimidine deaminase / 5-amino-6-(5-phosphoribosylamino)uracil reductase: TQ33_1892.
Step 3: 5-Amino-6-(5'-phosphoribosylamino)uracil => 5-Amino-6-(5'-phospho-D-ribitylamino)uracil. 5-Amino-6-(5'-phospho-D-ribitylamino)uracil + NADP+ <=> 5-Amino-6-(5'-phosphoribosylamino)uracil + NADPH + H+ (R03458, EC 1.1.1.193). Catalysed by diaminohydroxyphosphoribosylaminopyrimidine deaminase / 5-amino-6-(5-phosphoribosylamino)uracil reductase: TQ33_1892.
Step 4: 5-Amino-6-(5'-phospho-D-ribitylamino)uracil => 5-Amino-6-(1-D-ribitylamino)uracil. 5-Amino-6-(5'-phospho-D-ribitylamino)uracil + H2O <=> 5-Amino-6-(1-D-ribitylamino)uracil + Orthophosphate (R07280, EC 3.1.3.104). Catalysed by FMN hydrolase / 5-amino-6-(5-phospho-D-ribitylamino)uracil phosphatase: TQ33_0083.
Step 5: New starting compound: D-Ribulose 5-phosphate => L-3,4-Dihydroxybutan-2-one 4-phosphate. D-Ribulose 5-phosphate <=> L-3,4-Dihydroxybutan-2-one 4-phosphate + Formate (R07281, EC 4.1.99.12). Catalysed by 3,4-dihydroxy 2-butanone 4-phosphate synthase / GTP cyclohydrolase II: TQ33_1890.
Step 6: 5-Amino-6-(1-D-ribitylamino)uracil + L-3,4-Dihydroxybutan-2-one 4-phosphate => 6,7-Dimethyl-8-(D-ribityl)lumazine. 5-Amino-6-(1-D-ribitylamino)uracil + L-3,4-Dihydroxybutan-2-one 4-phosphate <=> 6,7-Dimethyl-8-(D-ribityl)lumazine + 2 H2O + Orthophosphate (R04457, EC 2.5.1.78). Catalysed by 6,7-dimethyl-8-ribityllumazine synthase: TQ33_1889.
Step 7: 6,7-Dimethyl-8-(D-ribityl)lumazine => Riboflavin. 2 6,7-Dimethyl-8-(D-ribityl)lumazine <=> Riboflavin + 5-Amino-6-(1-D-ribitylamino)uracil (R00066, EC 2.5.1.9). Catalysed by riboflavin synthase: TQ33_1891.
Step 8: Riboflavin => FMN. ATP + Riboflavin <=> ADP + FMN (R00549, EC 2.7.1.26). Catalysed by riboflavin kinase / FMN adenylyltransferase: TQ33_1338.
Step 9: FMN => FAD. ATP + FMN <=> Diphosphate + FAD (R00161, EC 2.7.7.2). Catalysed by riboflavin kinase / FMN adenylyltransferase: TQ33_1338.

Siroheme biosynthesis, glutamyl-tRNA => siroheme (module M00846, complete in this genome)
Step 1: L-Glutamyl-tRNA(Glu) => (S)-4-Amino-5-oxopentanoate. L-Glutamyl-tRNA(Glu) + NADPH + H+ <=> (S)-4-Amino-5-oxopentanoate + tRNA(Glu) + NADP+ (R04109, EC 1.2.1.70). Catalysed by glutamyl-tRNA reductase: TQ33_1757.
Step 2: (S)-4-Amino-5-oxopentanoate => 5-Aminolevulinate. 5-Aminolevulinate <=> (S)-4-Amino-5-oxopentanoate (R02272, EC 5.4.3.8). Catalysed by glutamate-1-semialdehyde 2,1-aminomutase: TQ33_1980.
Step 3: 5-Aminolevulinate => Porphobilinogen. 2 5-Aminolevulinate <=> Porphobilinogen + 2 H2O (R00036, EC 4.2.1.24). Catalysed by porphobilinogen synthase: TQ33_2241.
Step 4: Porphobilinogen => Hydroxymethylbilane. 4 Porphobilinogen + H2O <=> Hydroxymethylbilane + 4 Ammonia (R00084, EC 2.5.1.61). Catalysed by hydroxymethylbilane synthase: TQ33_0073.
Step 5: Hydroxymethylbilane => Uroporphyrinogen III. Hydroxymethylbilane <=> Uroporphyrinogen III + H2O (R03165, EC 4.2.1.75). Catalysed by uroporphyrinogen-III synthase: TQ33_0072.
Step 6: Uroporphyrinogen III => Precorrin 2. 2 S-Adenosyl-L-methionine + Uroporphyrinogen III <=> 2 S-Adenosyl-L-homocysteine + Precorrin 2 (R03194, EC 2.1.1.107). Catalysed by uroporphyrin-III C-methyltransferase / precorrin-2 dehydrogenase / sirohydrochlorin ferrochelatase: TQ33_1287; uroporphyrin-III C-methyltransferase: TQ33_0071.
Step 7: Precorrin 2 => Sirohydrochlorin. Precorrin 2 + NAD+ <=> Sirohydrochlorin + NADH + H+ (R03947, EC 1.3.1.76). Catalysed by uroporphyrin-III C-methyltransferase / precorrin-2 dehydrogenase / sirohydrochlorin ferrochelatase: TQ33_1287.
Step 8: Sirohydrochlorin => Siroheme. Siroheme + 2 H+ <=> Fe2+ + Sirohydrochlorin (R02864, EC 4.99.1.4). Catalysed by uroporphyrin-III C-methyltransferase / precorrin-2 dehydrogenase / sirohydrochlorin ferrochelatase: TQ33_1287.

Tetrahydrofolate biosynthesis, GTP => THF (module M00126, complete in this genome)
Step 1: GTP => Formamidopyrimidine nucleoside triphosphate. GTP + H2O <=> Formamidopyrimidine nucleoside triphosphate (R00428, EC 3.5.4.16). Catalysed by GTP cyclohydrolase IA: TQ33_0789; GTP cyclohydrolase IB: TQ33_1077.
Step 2: Formamidopyrimidine nucleoside triphosphate => 2,5-Diaminopyrimidine nucleoside triphosphate. Formamidopyrimidine nucleoside triphosphate + H2O <=> 2,5-Diaminopyrimidine nucleoside triphosphate + Formate (R05046, EC 3.5.4.16). Catalysed by GTP cyclohydrolase IA: TQ33_0789; GTP cyclohydrolase IB: TQ33_1077.
Step 3: 2,5-Diaminopyrimidine nucleoside triphosphate <=> 2,5-Diamino-6-(5'-triphosphoryl-3',4'-trihydroxy-2'-oxopentyl)-amino-4-oxopyrimidine (R05048, EC 3.5.4.16). Catalysed by GTP cyclohydrolase IA: TQ33_0789; GTP cyclohydrolase IB: TQ33_1077.
Step 4: 2,5-Diamino-6-(5'-triphosphoryl-3',4'-trihydroxy-2'-oxopentyl)-amino-4-oxopyrimidine => 7,8-Dihydroneopterin 3'-triphosphate. 7,8-Dihydroneopterin 3'-triphosphate + H2O <=> 2,5-Diamino-6-(5'-triphosphoryl-3',4'-trihydroxy-2'-oxopentyl)-amino-4-oxopyrimidine (R04639, EC 3.5.4.16). Catalysed by GTP cyclohydrolase IA: TQ33_0789; GTP cyclohydrolase IB: TQ33_1077.
Step 5: 7,8-Dihydroneopterin 3'-triphosphate => Dihydroneopterin phosphate. Reaction R04638. No gene is listed for this step.
Step 6: Dihydroneopterin phosphate => 7,8-Dihydroneopterin. Reaction R04621. No gene is listed for this step.
- Alternative to steps 5-6: 7,8-Dihydroneopterin 3'-triphosphate => 7,8-Dihydroneopterin. 7,8-Dihydroneopterin 3'-triphosphate + 3 H2O <=> 7,8-Dihydroneopterin + 3 Orthophosphate (R04620, EC 3.1.3.1). Catalysed by alkaline phosphatase: TQ33_1278, TQ33_1279.
Step 7: 7,8-Dihydroneopterin => 6-(Hydroxymethyl)-7,8-dihydropterin. 7,8-Dihydroneopterin <=> Glycolaldehyde + 6-(Hydroxymethyl)-7,8-dihydropterin (R03504, EC 4.1.2.25). Catalysed by 7,8-dihydroneopterin aldolase/epimerase/oxygenase: TQ33_0407.
Step 8: 6-(Hydroxymethyl)-7,8-dihydropterin => 6-Hydroxymethyl-7,8-dihydropterin diphosphate. ATP + 6-(Hydroxymethyl)-7,8-dihydropterin <=> AMP + 6-Hydroxymethyl-7,8-dihydropterin diphosphate (R03503, EC 2.7.6.3). Catalysed by 2-amino-4-hydroxy-6-hydroxymethyldihydropteridine diphosphokinase: TQ33_0408, TQ33_2007.
Step 9: From the product of step 7: 6-(Hydroxymethyl)-7,8-dihydropterin => Dihydropteroate. 6-(Hydroxymethyl)-7,8-dihydropterin + 4-Aminobenzoate <=> Dihydropteroate + H2O (R03066, EC 2.5.1.15). Catalysed by dihydropteroate synthase: TQ33_0215.
Step 10: From the product of step 8: 6-Hydroxymethyl-7,8-dihydropterin diphosphate => Dihydropteroate. 6-Hydroxymethyl-7,8-dihydropterin diphosphate + 4-Aminobenzoate <=> Diphosphate + Dihydropteroate (R03067, EC 2.5.1.15). Catalysed by dihydropteroate synthase: TQ33_0215.
Step 11: Dihydropteroate => Dihydrofolate. ATP + Dihydropteroate + L-Glutamate <=> ADP + Orthophosphate + Dihydrofolate (R02237, EC 6.3.2.12, 6.3.2.17). Catalysed by dihydrofolate synthase / folylpolyglutamate synthase: TQ33_0967.
Step 12: Dihydrofolate <=> Tetrahydrofolate. Tetrahydrofolate + NAD+ <=> Dihydrofolate + NADH + H+ (R00936, EC 1.5.1.3). Catalysed by dihydrofolate reductase: TQ33_0143. Alternatively: Tetrahydrofolate + NADP+ <=> Dihydrofolate + NADPH + H+ (R00939, EC 1.5.1.3). Catalysed by dihydrofolate reductase: TQ33_0143.

Pyrimidine ribonucleotide biosynthesis, UMP => UDP/UTP,CDP/CTP (module M00052, complete in this genome)
Step 1: UMP <=> UDP. ATP + UMP <=> ADP + UDP (R00158, EC 2.7.4.22). Catalysed by uridylate kinase: TQ33_1590.
Step 2: UDP <=> UTP. ATP + UDP <=> ADP + UTP (R00156, EC 2.7.4.6). Catalysed by nucleoside-diphosphate kinase: TQ33_1528.
Step 3: UTP => CTP. ATP + UTP + Ammonia <=> ADP + Orthophosphate + CTP (R00571, EC 6.3.4.2). Catalysed by CTP synthase: TQ33_1473. Alternatively: ATP + UTP + L-Glutamine + H2O <=> ADP + Orthophosphate + CTP + L-Glutamate (R00573, EC 6.3.4.2). Catalysed by CTP synthase: TQ33_1473.
Step 4: CTP <=> CDP. ATP + CDP <=> ADP + CTP (R00570, EC 2.7.4.6). Catalysed by nucleoside-diphosphate kinase: TQ33_1528.

NAD biosynthesis, aspartate => quinolinate => NAD (module M00115, complete in this genome)
Step 1: L-Aspartate => Iminoaspartate. L-Aspartate + Oxygen <=> Iminoaspartate + Hydrogen peroxide (R00481, EC 1.4.3.16). Catalysed by L-aspartate oxidase: TQ33_1634.
Step 2: Iminoaspartate => Quinolinate. Quinolinate + 2 H2O + Orthophosphate <=> Iminoaspartate + Glycerone phosphate (R04292, EC 2.5.1.72). Catalysed by quinolinate synthase: TQ33_1299.
Step 3: Quinolinate => Nicotinate D-ribonucleotide. Nicotinate D-ribonucleotide + Diphosphate + CO2 <=> Quinolinate + 5-Phospho-alpha-D-ribose 1-diphosphate (R03348, EC 2.4.2.19). Catalysed by nicotinate-nucleotide pyrophosphorylase (carboxylating): TQ33_1680.
Step 4: Nicotinate D-ribonucleotide => Deamino-NAD+. ATP + Nicotinate D-ribonucleotide <=> Diphosphate + Deamino-NAD+ (R03005, EC 2.7.7.18). Catalysed by nicotinate-nucleotide adenylyltransferase: TQ33_2033.
Step 5: Deamino-NAD+ => NAD+. ATP + Deamino-NAD+ + L-Glutamine + H2O <=> AMP + Diphosphate + NAD+ + L-Glutamate (R00257, EC 6.3.5.1). Catalysed by NAD+ synthase (glutamine-hydrolysing): TQ33_1232.

Coenzyme A biosynthesis, pantothenate => CoA (module M00120, complete in this genome)
Step 1: Pantothenate => D-4'-Phosphopantothenate. ATP + Pantothenate <=> ADP + D-4'-Phosphopantothenate (R03018, EC 2.7.1.33). Catalysed by type III pantothenate kinase: TQ33_1951.
Step 2: D-4'-Phosphopantothenate => (R)-4'-Phosphopantothenoyl-L-cysteine. CTP + D-4'-Phosphopantothenate + L-Cysteine <=> CMP + Diphosphate + (R)-4'-Phosphopantothenoyl-L-cysteine (R04231, EC 6.3.2.5). Catalysed by phosphopantothenoylcysteine decarboxylase / phosphopantothenate---cysteine ligase: TQ33_0373.
Step 3: (R)-4'-Phosphopantothenoyl-L-cysteine => Pantetheine 4'-phosphate. (R)-4'-Phosphopantothenoyl-L-cysteine <=> Pantetheine 4'-phosphate + CO2 (R03269, EC 4.1.1.36). Catalysed by phosphopantothenoylcysteine decarboxylase / phosphopantothenate---cysteine ligase: TQ33_0373.
Step 4: Pantetheine 4'-phosphate => Dephospho-CoA. ATP + Pantetheine 4'-phosphate <=> Diphosphate + Dephospho-CoA (R03035, EC 2.7.7.3). Catalysed by pantetheine-phosphate adenylyltransferase: TQ33_0362.
Step 5: Dephospho-CoA => CoA. ATP + Dephospho-CoA <=> ADP + CoA (R00130, EC 2.7.1.24). Catalysed by dephospho-CoA kinase: TQ33_1682.

Biotin biosynthesis, pimeloyl-ACP/CoA => biotin (module M00123, complete in this genome)
Step 1: Pimeloyl-[acyl-carrier protein] => 8-Amino-7-oxononanoate. Pimeloyl-[acyl-carrier protein] + L-Alanine <=> 8-Amino-7-oxononanoate + Acyl-carrier protein + CO2 (R10124, EC 2.3.1.47). Catalysed by 8-amino-7-oxononanoate synthase: TQ33_0442.
Step 2: New starting compound: Pimeloyl-CoA => 8-Amino-7-oxononanoate. Pimeloyl-CoA + L-Alanine <=> 8-Amino-7-oxononanoate + CoA + CO2 (R03210, EC 2.3.1.47). Catalysed by 8-amino-7-oxononanoate synthase: TQ33_0442.
Step 3: 8-Amino-7-oxononanoate => 7,8-Diaminononanoate. S-Adenosyl-L-methionine + 8-Amino-7-oxononanoate <=> S-Adenosyl-4-methylthio-2-oxobutanoate + 7,8-Diaminononanoate (R03231, EC 2.6.1.62). Catalysed by adenosylmethionine---8-amino-7-oxononanoate aminotransferase: TQ33_2119.
Step 4: 7,8-Diaminononanoate => Dethiobiotin. ATP + 7,8-Diaminononanoate + CO2 <=> ADP + Orthophosphate + Dethiobiotin (R03182, EC 6.3.3.3). Catalysed by dethiobiotin synthetase: TQ33_0447.
Step 5: Dethiobiotin => Biotin. Dethiobiotin + Sulfur donor + 2 S-Adenosyl-L-methionine + 2 e- + 2 H+ <=> Biotin + 2 L-Methionine + 2 5'-Deoxyadenosine (R01078, EC 2.8.1.6). Catalysed by biotin synthase: TQ33_0441.

Adenine ribonucleotide biosynthesis, IMP => ADP,ATP (module M00049, complete in this genome)
Step 1: IMP => N6-(1,2-Dicarboxyethyl)-AMP. GTP + IMP + L-Aspartate <=> GDP + Orthophosphate + N6-(1,2-Dicarboxyethyl)-AMP (R01135, EC 6.3.4.4). Catalysed by adenylosuccinate synthase: TQ33_1845.
Step 2: N6-(1,2-Dicarboxyethyl)-AMP => AMP. N6-(1,2-Dicarboxyethyl)-AMP <=> Fumarate + AMP (R01083, EC 4.3.2.2). Catalysed by adenylosuccinate lyase: TQ33_1261.
Step 3: AMP => ADP. ATP + AMP <=> 2 ADP (R00127, EC 2.7.4.3). Catalysed by adenylate kinase: TQ33_1269.
Step 4: ADP => ATP. ATP + NDP <=> ADP + Nucleoside triphosphate (R00331, EC 2.7.4.6). Catalysed by nucleoside-diphosphate kinase: TQ33_1528.

Lipoic acid biosynthesis, plants and bacteria, octanoyl-ACP => dihydrolipoyl-E2/H (module M00881, complete in this genome)
Step 1: Octanoyl-[acp] => [Lipoyl-carrier protein E2]-N6-octanoyl-L-lysine. Octanoyl-[acp] + Lipoyl-carrier protein E2 <=> [Lipoyl-carrier protein E2]-N6-octanoyl-L-lysine + Acyl-carrier protein (R12427, EC 2.3.1.181). Catalysed by lipoyl(octanoyl) transferase: TQ33_2023.
Step 2: [Lipoyl-carrier protein E2]-N6-octanoyl-L-lysine => Enzyme N6-(dihydrolipoyl)lysine. [Lipoyl-carrier protein E2]-N6-octanoyl-L-lysine + [Fe-S] cluster scaffold protein carrying a [4Fe-4S]2+ cluster + 2 S-Adenosyl-L-methionine + 2 Reduced [2Fe-2S] ferredoxin + 8 H+ <=> Enzyme N6-(dihydrolipoyl)lysine + [Fe-S] cluster scaffold protein + 2 Hydrogen sulfide + 4 Fe2+ + 2 L-Methionine + 2 5'-Deoxyadenosine + 2 Oxidized [2Fe-2S] ferredoxin (R12423, EC 2.8.1.8). Catalysed by lipoyl synthase: TQ33_2022.
Step 3: From the substrate of step 1: Octanoyl-[acp] => [Glycine cleavage system H]-N6-octanoyl-L-lysine. Octanoyl-[acp] + Glycine cleavage system H <=> [Glycine cleavage system H]-N6-octanoyl-L-lysine + Acyl-carrier protein (R12428, EC 2.3.1.181). Catalysed by lipoyl(octanoyl) transferase: TQ33_2023.
Step 4: [Glycine cleavage system H]-N6-octanoyl-L-lysine => Dihydrolipoylprotein. [Glycine cleavage system H]-N6-octanoyl-L-lysine + [Fe-S] cluster scaffold protein carrying a [4Fe-4S]2+ cluster + 2 S-Adenosyl-L-methionine + 2 Reduced [2Fe-2S] ferredoxin + 8 H+ <=> Dihydrolipoylprotein + [Fe-S] cluster scaffold protein + 2 Hydrogen sulfide + 4 Fe2+ + 2 L-Methionine + 2 5'-Deoxyadenosine + 2 Oxidized [2Fe-2S] ferredoxin (R12424, EC 2.8.1.8). Catalysed by lipoyl synthase: TQ33_2022.

Glutathione biosynthesis, glutamate => glutathione (module M00118, complete in this genome)
Step 1: L-Glutamate => gamma-L-Glutamyl-L-cysteine. ATP + L-Glutamate + L-Cysteine <=> ADP + Orthophosphate + gamma-L-Glutamyl-L-cysteine (R00894, EC 6.3.2.2). Catalysed by glutamate---cysteine ligase: TQ33_0664.
Step 2: gamma-L-Glutamyl-L-cysteine => Glutathione. ATP + gamma-L-Glutamyl-L-cysteine + Glycine <=> ADP + Orthophosphate + Glutathione (R00497, EC 6.3.2.3). Catalysed by glutathione synthase: TQ33_2129.

Heme biosynthesis, plants and bacteria, glutamate => heme (module M00121, partly present)
Step 1: L-Glutamate => L-Glutamyl-tRNA(Glu). tRNA(Glu) + L-Glutamate + ATP <=> L-Glutamyl-tRNA(Glu) + Diphosphate + AMP (R05578, EC 6.1.1.17). Catalysed by glutamyl-tRNA synthetase: TQ33_0975.
Step 2: L-Glutamyl-tRNA(Glu) => (S)-4-Amino-5-oxopentanoate. Reaction R04109 (TQ33_1757), as in step 1 of module M00846.
Step 3: (S)-4-Amino-5-oxopentanoate => 5-Aminolevulinate. Reaction R02272 (TQ33_1980), as in step 2 of module M00846.
Step 4: 5-Aminolevulinate => Porphobilinogen. Reaction R00036 (TQ33_2241), as in step 3 of module M00846.
Step 5: Porphobilinogen => Hydroxymethylbilane. Reaction R00084 (TQ33_0073), as in step 4 of module M00846.
Step 6: Hydroxymethylbilane => Uroporphyrinogen III. Reaction R03165 (TQ33_0072), as in step 5 of module M00846.
Step 7: Uroporphyrinogen III => Coproporphyrinogen III. Uroporphyrinogen III <=> Coproporphyrinogen III + 4 CO2 (R03197, EC 4.1.1.37). Catalysed by uroporphyrinogen decarboxylase: TQ33_0358.
Step 8: Coproporphyrinogen III => Protoporphyrinogen IX. Coproporphyrinogen III + Oxygen <=> Protoporphyrinogen IX + 2 CO2 + 2 H2O (R03220, EC 1.3.3.3). Catalysed by coproporphyrinogen III oxidase: TQ33_2242.
Step 9: Protoporphyrinogen IX => Protoporphyrin. Reaction R03222 or R09489 or R12605. No gene is listed for this step.
Step 10: Protoporphyrin => Heme. Reaction R00310. No gene is listed for this step.

Pimeloyl-ACP biosynthesis, BioC-BioH pathway, malonyl-ACP => pimeloyl-ACP (module M00572, partly present)
Step 1: Malonyl-[acyl-carrier protein] => Malonyl-[acp] methyl ester. S-Adenosyl-L-methionine + Malonyl-[acyl-carrier protein] <=> S-Adenosyl-L-homocysteine + Malonyl-[acp] methyl ester (R09543, EC 2.1.1.197). Catalysed by malonyl-CoA O-methyltransferase: TQ33_0444.
Step 2: Malonyl-[acp] methyl ester => 3-Ketoglutaryl-[acp] methyl ester. Malonyl-[acp] methyl ester + Malonyl-[acyl-carrier protein] <=> 3-Ketoglutaryl-[acp] methyl ester + CO2 + Acyl-carrier protein (R10115, EC 2.3.1.179, 2.3.1.41). Catalysed by 3-oxoacyl-[acyl-carrier-protein] synthase I: TQ33_1644, TQ33_2226; 3-oxoacyl-[acyl-carrier-protein] synthase II: TQ33_1050, TQ33_2229.
Step 3: 3-Ketoglutaryl-[acp] methyl ester => 3-Hydroxyglutaryl-[acp] methyl ester. 3-Ketoglutaryl-[acp] methyl ester + NADPH + H+ <=> 3-Hydroxyglutaryl-[acp] methyl ester + NADP+ (R10116, EC 1.1.1.100). Catalysed by 3-oxoacyl-[acyl-carrier protein] reductase: TQ33_1048, TQ33_1982, TQ33_2228.
Step 4: 3-Hydroxyglutaryl-[acp] methyl ester => Enoylglutaryl-[acp] methyl ester. 3-Hydroxyglutaryl-[acp] methyl ester <=> Enoylglutaryl-[acp] methyl ester + H2O (R10117, EC 4.2.1.59). Catalysed by 3-hydroxyacyl-[acyl-carrier-protein] dehydratase: TQ33_1581.
Step 5: Enoylglutaryl-[acp] methyl ester => Glutaryl-[acp] methyl ester. Reaction R10118. No gene is listed for this step.
Step 6: Glutaryl-[acp] methyl ester => 3-Ketopimeloyl-[acp] methyl ester. Glutaryl-[acp] methyl ester + Malonyl-[acyl-carrier protein] <=> 3-Ketopimeloyl-[acp] methyl ester + CO2 + Acyl-carrier protein (R10119, EC 2.3.1.179, 2.3.1.41). Catalysed by 3-oxoacyl-[acyl-carrier-protein] synthase I: TQ33_1644, TQ33_2226; 3-oxoacyl-[acyl-carrier-protein] synthase II: TQ33_1050, TQ33_2229.
Step 7: 3-Ketopimeloyl-[acp] methyl ester => 3-Hydroxypimeloyl-[acp] methyl ester. 3-Ketopimeloyl-[acp] methyl ester + NADPH + H+ <=> 3-Hydroxypimeloyl-[acp] methyl ester + NADP+ (R10120, EC 1.1.1.100). Catalysed by 3-oxoacyl-[acyl-carrier protein] reductase: TQ33_1048, TQ33_1982, TQ33_2228.
Step 8: 3-Hydroxypimeloyl-[acp] methyl ester => Enoylpimeloyl-[acp] methyl ester. 3-Hydroxypimeloyl-[acp] methyl ester <=> Enoylpimeloyl-[acp] methyl ester + H2O (R10121, EC 4.2.1.59). Catalysed by 3-hydroxyacyl-[acyl-carrier-protein] dehydratase: TQ33_1581.
Step 9: Enoylpimeloyl-[acp] methyl ester => Pimeloyl-[acyl-carrier protein] methyl ester. Reaction R10122. No gene is listed for this step.
Step 10: Pimeloyl-[acyl-carrier protein] methyl ester => Pimeloyl-[acyl-carrier protein]. Pimeloyl-[acyl-carrier protein] methyl ester + H2O <=> Pimeloyl-[acyl-carrier protein] + Methanol (R09725, EC 3.1.1.85). Catalysed by pimeloyl-[acyl-carrier protein] methyl ester esterase: TQ33_0443.

Ubiquinone biosynthesis, prokaryotes, chorismate (+ polyprenyl-PP) => ubiquinol (module M00117, partly present)
Step 1: Chorismate <=> 4-Hydroxybenzoate. 4-Hydroxybenzoate + Pyruvate <=> Chorismate (R01302, EC 4.1.3.40). Catalysed by chorismate lyase: TQ33_0050.
Step 2: 4-Hydroxybenzoate + all-trans-Polyprenyl diphosphate => 4-Hydroxy-3-polyprenylbenzoate. all-trans-Polyprenyl diphosphate + 4-Hydroxybenzoate <=> 4-Hydroxy-3-polyprenylbenzoate + Diphosphate (R05000, EC 2.5.1.39). Catalysed by 4-hydroxybenzoate polyprenyltransferase: TQ33_0051.
Step 3: 4-Hydroxy-3-polyprenylbenzoate => 2-Polyprenylphenol. 2-Polyprenylphenol + CO2 <=> 4-Hydroxy-3-polyprenylbenzoate (R04985, EC 4.1.1.98). Catalysed by 4-hydroxy-3-polyprenylbenzoate decarboxylase: TQ33_2231; flavin prenyltransferase: TQ33_1785.
Step 4: 2-Polyprenylphenol => 2-Polyprenyl-6-hydroxyphenol. 2-Polyprenylphenol + NADPH + H+ + Oxygen <=> 2-Polyprenyl-6-hydroxyphenol + NADP+ + H2O (R08768, EC 1.14.13.240). Catalysed by 2-polyprenylphenol 6-hydroxylase: TQ33_0126.
Step 5: 2-Polyprenyl-6-hydroxyphenol => 2-Polyprenyl-6-methoxyphenol. Reaction R08769. No gene is listed for this step.
Step 6: 2-Polyprenyl-6-methoxyphenol => 2-Methoxy-6-all-trans-polyprenyl-1,4-benzoquinol. 2-Polyprenyl-6-methoxyphenol + Oxygen <=> 2-Methoxy-6-all-trans-polyprenyl-1,4-benzoquinol + H2O (R12658, EC 1.14.13.-). Catalysed by 2-octaprenyl-6-methoxyphenol hydroxylase: TQ33_0124.
Step 7: 2-Methoxy-6-all-trans-polyprenyl-1,4-benzoquinol => 5-Methoxy-2-methyl-3-(all-trans-polyprenyl)benzene-1,4-diol. S-Adenosyl-L-methionine + 2-Methoxy-6-all-trans-polyprenyl-1,4-benzoquinol <=> S-Adenosyl-L-homocysteine + 5-Methoxy-2-methyl-3-(all-trans-polyprenyl)benzene-1,4-diol (R09737, EC 2.1.1.201). Catalysed by demethylmenaquinone methyltransferase / 2-methoxy-6-polyprenyl-1,4-benzoquinol methylase: TQ33_0334.
Step 8: 5-Methoxy-2-methyl-3-(all-trans-polyprenyl)benzene-1,4-diol => 3-Demethylubiquinol. 5-Methoxy-2-methyl-3-(all-trans-polyprenyl)benzene-1,4-diol + Reduced acceptor + Oxygen <=> 3-Demethylubiquinol + Acceptor + H2O (R12067, EC 1.14.99.60). Catalysed by 3-demethoxyubiquinol 3-hydroxylase: TQ33_2112.
Step 9: 3-Demethylubiquinol => Ubiquinol. Reaction R12657. No gene is listed for this step.

NAD biosynthesis, tryptophan => quinolinate => NAD (module M00912, partly present)
Step 1: L-Tryptophan => L-Formylkynurenine. L-Tryptophan + Oxygen <=> L-Formylkynurenine (R00678, EC 1.13.11.11). Catalysed by tryptophan 2,3-dioxygenase: TQ33_0902.
Step 2: L-Formylkynurenine => L-Kynurenine. Reaction R01959. No gene is listed for this step.
Step 3: L-Kynurenine => 3-Hydroxy-L-kynurenine. L-Kynurenine + Oxygen + NADPH + H+ <=> 3-Hydroxy-L-kynurenine + NADP+ + H2O (R01960, EC 1.14.13.9). Catalysed by kynurenine 3-monooxygenase: TQ33_1990.
Step 4: 3-Hydroxy-L-kynurenine => 3-Hydroxyanthranilate. 3-Hydroxy-L-kynurenine + H2O <=> 3-Hydroxyanthranilate + L-Alanine (R02668, EC 3.7.1.3). Catalysed by kynureninase: TQ33_1989.
Step 5: 3-Hydroxyanthranilate => 2-Amino-3-carboxymuconate semialdehyde. 3-Hydroxyanthranilate + Oxygen <=> 2-Amino-3-carboxymuconate semialdehyde (R02665, EC 1.13.11.6). Catalysed by 3-hydroxyanthranilate 3,4-dioxygenase: TQ33_1986.
Step 6: 2-Amino-3-carboxymuconate semialdehyde => Quinolinate. Quinolinate + H2O <=> 2-Amino-3-carboxymuconate semialdehyde (R04293). Non-enzymatic.
Step 7: Quinolinate => Nicotinate D-ribonucleotide. Reaction R03348 (TQ33_1680), as in step 3 of module M00115.
Step 8: Nicotinate D-ribonucleotide => Deamino-NAD+. Reaction R03005 (TQ33_2033), as in step 4 of module M00115.
Step 9: Deamino-NAD+ => NAD+. Reaction R00257 (TQ33_1232), as in step 5 of module M00115.

De novo pyrimidine biosynthesis, glutamine (+ PRPP) => UMP (module M00051, partly present)
Step 1: L-Glutamine => Carbamoyl phosphate. 2 ATP + L-Glutamine + HCO3- + H2O <=> 2 ADP + Orthophosphate + L-Glutamate + Carbamoyl phosphate (R00575, EC 6.3.5.5). Catalysed by carbamoyl-phosphate synthase large subunit: TQ33_0197; carbamoyl-phosphate synthase small subunit: TQ33_0196.
Step 2: Carbamoyl phosphate => N-Carbamoyl-L-aspartate. Carbamoyl phosphate + L-Aspartate <=> Orthophosphate + N-Carbamoyl-L-aspartate (R01397, EC 2.1.3.2). Catalysed by aspartate carbamoyltransferase catalytic subunit: TQ33_0504, TQ33_1979.
Step 3: N-Carbamoyl-L-aspartate => (S)-Dihydroorotate. (S)-Dihydroorotate + H2O <=> N-Carbamoyl-L-aspartate (R01993, EC 3.5.2.3). Catalysed by dihydroorotase: TQ33_0731.
Step 4: (S)-Dihydroorotate => Orotate. (S)-Dihydroorotate + Quinone <=> Orotate + Hydroquinone (R01868, EC 1.3.5.2). Catalysed by dihydroorotate dehydrogenase: TQ33_0643.
Step 5: Orotate + 5-Phospho-alpha-D-ribose 1-diphosphate => Orotidine 5'-phosphate. Orotidine 5'-phosphate + Diphosphate <=> Orotate + 5-Phospho-alpha-D-ribose 1-diphosphate (R01870, EC 2.4.2.10). Catalysed by orotate phosphoribosyltransferase: TQ33_0377.
Step 6: Orotidine 5'-phosphate => UMP. Orotidine 5'-phosphate <=> UMP + CO2 (R00965, EC 4.1.1.23). Catalysed by orotidine-5'-phosphate decarboxylase: TQ33_1423.

Thiamine biosynthesis, prokaryotes, AIR (+ DXP/tyrosine) => TMP/TPP (module M00127, partly present)
Step 1: Sulfur-carrier protein => Adenylyl-[sulfur-carrier protein]. Reaction R07459. No gene is listed for this step.
Step 2: Adenylyl-[sulfur-carrier protein] => Thiocarboxy-[sulfur-carrier protein]. Reaction R07461. No gene is listed for this step.
Step 3: New starting compound: L-Tyrosine => Iminoglycine. Reaction R10246. No gene is listed for this step.
Step 4: 1-Deoxy-D-xylulose 5-phosphate + Iminoglycine + Thiocarboxy-[sulfur-carrier protein] => 2-[(2R,5Z)-2-Carboxy-4-methylthiazol-5(2H)-ylidene]ethyl phosphate. 1-Deoxy-D-xylulose 5-phosphate + Iminoglycine + Thiocarboxy-[sulfur-carrier protein] <=> 2-[(2R,5Z)-2-Carboxy-4-methylthiazol-5(2H)-ylidene]ethyl phosphate + Sulfur-carrier protein + 2 H2O (R10247, EC 2.8.1.10). Catalysed by thiazole synthase: TQ33_0039.
Step 5: 2-[(2R,5Z)-2-Carboxy-4-methylthiazol-5(2H)-ylidene]ethyl phosphate => 2-(2-Carboxy-4-methylthiazol-5-yl)ethyl phosphate. Reaction R09977. No gene is listed for this step.
Step 6: New starting compound: Aminoimidazole ribotide => 4-Amino-2-methyl-5-(phosphooxymethyl)pyrimidine. Aminoimidazole ribotide + S-Adenosyl-L-methionine <=> 4-Amino-2-methyl-5-(phosphooxymethyl)pyrimidine + 5'-Deoxyadenosine + L-Methionine + Formate + CO (R03472, EC 4.1.99.17). Catalysed by phosphomethylpyrimidine synthase: TQ33_0036.
Step 7: 4-Amino-2-methyl-5-(phosphooxymethyl)pyrimidine => 4-Amino-5-hydroxymethyl-2-methylpyrimidine diphosphate. ATP + 4-Amino-2-methyl-5-(phosphooxymethyl)pyrimidine <=> ADP + 4-Amino-5-hydroxymethyl-2-methylpyrimidine diphosphate (R04509, EC 2.7.4.7). Catalysed by hydroxymethylpyrimidine kinase / phosphomethylpyrimidine kinase / thiamine-phosphate diphosphorylase: TQ33_0040.
Step 8: 4-Amino-5-hydroxymethyl-2-methylpyrimidine diphosphate + 2-(2-Carboxy-4-methylthiazol-5-yl)ethyl phosphate => Thiamin monophosphate. 4-Amino-5-hydroxymethyl-2-methylpyrimidine diphosphate + 2-(2-Carboxy-4-methylthiazol-5-yl)ethyl phosphate <=> Thiamin monophosphate + Diphosphate + CO2 (R10712, EC 2.5.1.3). Catalysed by hydroxymethylpyrimidine kinase / phosphomethylpyrimidine kinase / thiamine-phosphate diphosphorylase: TQ33_0040.
Step 9: Thiamin monophosphate => Thiamin diphosphate. ATP + Thiamin monophosphate <=> ADP + Thiamin diphosphate (R00617, EC 2.7.4.16). Catalysed by thiamine-monophosphate kinase: TQ33_1887.

Pyridoxal phosphate biosynthesis, erythrose-4P => pyridoxal-P (module M00124, partly present)
Step 1: D-Erythrose 4-phosphate <=> 4-Phospho-D-erythronate. Reaction R01825. No gene is listed for this step.
Step 2: 4-Phospho-D-erythronate <=> 2-Oxo-3-hydroxy-4-phosphobutanoate. 4-Phospho-D-erythronate + NAD+ <=> 2-Oxo-3-hydroxy-4-phosphobutanoate + NADH + H+ (R04210, EC 1.1.1.290). Catalysed by erythronate-4-phosphate dehydrogenase: TQ33_0790.
Step 3: 2-Oxo-3-hydroxy-4-phosphobutanoate <=> O-Phospho-4-hydroxy-L-threonine. O-Phospho-4-hydroxy-L-threonine + 2-Oxoglutarate <=> 2-Oxo-3-hydroxy-4-phosphobutanoate + L-Glutamate (R05085, EC 2.6.1.52). Catalysed by phosphoserine aminotransferase: TQ33_1431.
Step 4: O-Phospho-4-hydroxy-L-threonine => 2-Amino-3-oxo-4-phosphonooxybutyrate. O-Phospho-4-hydroxy-L-threonine + NAD+ <=> 2-Amino-3-oxo-4-phosphonooxybutyrate + NADH + H+ (R05681, EC 1.1.1.262). Catalysed by 4-hydroxythreonine-4-phosphate dehydrogenase: TQ33_0380.
Step 5: 2-Amino-3-oxo-4-phosphonooxybutyrate => 3-Amino-2-oxopropyl phosphate. 2-Amino-3-oxo-4-phosphonooxybutyrate <=> 3-Amino-2-oxopropyl phosphate + CO2 (R07406, EC 1.1.1.262). Catalysed by 4-hydroxythreonine-4-phosphate dehydrogenase: TQ33_0380.
Step 6: 3-Amino-2-oxopropyl phosphate => Pyridoxine phosphate. 3-Amino-2-oxopropyl phosphate + 1-Deoxy-D-xylulose 5-phosphate <=> Pyridoxine phosphate + Orthophosphate + 2 H2O (R05838, EC 2.6.99.2). Catalysed by pyridoxine 5-phosphate synthase: TQ33_1623.
Step 7: Pyridoxine phosphate => Pyridoxal phosphate. Reaction R00278. No gene is listed for this step.

C1-unit interconversion, prokaryotes (module M00140, partly present)
Step 1: Tetrahydrofolate => 5,10-Methylenetetrahydrofolate. 5,10-Methylenetetrahydrofolate + Glycine + H2O <=> Tetrahydrofolate + L-Serine (R00945, EC 2.1.2.1). Catalysed by glycine hydroxymethyltransferase: TQ33_1894.
Step 2: 5,10-Methylenetetrahydrofolate <=> 5,10-Methenyltetrahydrofolate. 5,10-Methylenetetrahydrofolate + NADP+ <=> 5,10-Methenyltetrahydrofolate + NADPH (R01220, EC 1.5.1.5). Catalysed by methylenetetrahydrofolate dehydrogenase (NADP+) / methenyltetrahydrofolate cyclohydrolase: TQ33_0582.
Step 3: 5,10-Methenyltetrahydrofolate <=> 10-Formyltetrahydrofolate. 5,10-Methenyltetrahydrofolate + H2O <=> 10-Formyltetrahydrofolate + H+ (R01655, EC 3.5.4.9). Catalysed by methylenetetrahydrofolate dehydrogenase (NADP+) / methenyltetrahydrofolate cyclohydrolase: TQ33_0582.
Step 4: 10-Formyltetrahydrofolate => Tetrahydrofolate. Reaction R00943. No gene is listed for this step.

Pantothenate biosynthesis, valine/L-aspartate => pantothenate (module M00119, partly present)
Step 1: L-Valine <=> 3-Methyl-2-oxobutanoic acid. L-Valine + 2-Oxoglutarate <=> 3-Methyl-2-oxobutanoic acid + L-Glutamate (R01214, EC 2.6.1.42). Catalysed by branched-chain amino acid aminotransferase: TQ33_0231.
Step 2: 3-Methyl-2-oxobutanoic acid => 2-Dehydropantoate. 5,10-Methylenetetrahydrofolate + 3-Methyl-2-oxobutanoic acid + H2O <=> Tetrahydrofolate + 2-Dehydropantoate (R01226, EC 2.1.2.11). Catalysed by 3-methyl-2-oxobutanoate hydroxymethyltransferase: TQ33_2009.
Step 3: 2-Dehydropantoate => (R)-Pantoate. Reaction R02472. No gene is listed for this step.
Step 4: New starting compound: L-Aspartate => beta-Alanine. Reaction R00489. No gene is listed for this step.
Step 5: (R)-Pantoate + beta-Alanine => Pantothenate. ATP + (R)-Pantoate + beta-Alanine <=> AMP + Diphosphate + Pantothenate (R02473, EC 6.3.2.1). Catalysed by pantoate--beta-alanine ligase: TQ33_2010.

Further reactions
- 1,4-Dihydroxy-2-naphthoyl-CoA => 1,4-Dihydroxy-2-naphthoate. 1,4-Dihydroxy-2-naphthoyl-CoA + H2O <=> 1,4-Dihydroxy-2-naphthoate + CoA (R07262, EC 3.1.2.28). Catalysed by 1,4-dihydroxy-2-naphthoyl-CoA hydrolase: TQ33_0145.
- Demethylmenaquinol => Menaquinol. Demethylmenaquinol + S-Adenosyl-L-methionine <=> Menaquinol + S-Adenosyl-L-homocysteine (R09736, EC 2.1.1.163). Catalysed by demethylmenaquinone methyltransferase / 2-methoxy-6-polyprenyl-1,4-benzoquinol methylase: TQ33_0334.
- Cob(II)yrinate a,c diamide => Adenosyl cobyrinate a,c diamide. 2 ATP + 2 Cob(II)yrinate a,c diamide + [Reduced NADPH---hemoprotein reductase] <=> 2 Triphosphate + 2 Adenosyl cobyrinate a,c diamide + [Oxidized NADPH---hemoprotein reductase] (R12184, EC 2.5.1.17). Catalysed by cob(I)alamin adenosyltransferase: TQ33_0772.
- Glycine => Iminoglycine. Glycine + Oxygen <=> Iminoglycine + Hydrogen peroxide (R07463, EC 1.4.3.19). Catalysed by glycine oxidase: TQ33_0037.
- D-Glucose 1-phosphate => UDP-glucose. UTP + D-Glucose 1-phosphate <=> Diphosphate + UDP-glucose (R00289, EC 2.7.7.9). Catalysed by UTP--glucose-1-phosphate uridylyltransferase: TQ33_1393.
- UDP-glucose => UDP-glucuronate. UDP-glucose + H2O + 2 NAD+ <=> UDP-glucuronate + 2 NADH + 2 H+ (R00286, EC 1.1.1.22). Catalysed by UDPglucose 6-dehydrogenase: TQ33_1391, TQ33_1397.
- Thiamin monophosphate => Thiamine. Thiamin monophosphate + H2O <=> Thiamine + Orthophosphate (R02135, EC 3.1.3.1). Catalysed by alkaline phosphatase: TQ33_1278, TQ33_1279.
- 8-Amino-7-(carboxyamino)nonanoate => Dethiobiotin. 8-Amino-7-(carboxyamino)nonanoate + ATP <=> Dethiobiotin + ADP + Orthophosphate (R12934, EC 6.3.3.3). Catalysed by dethiobiotin synthetase: TQ33_0447.
- Chorismate => 4-Amino-4-deoxychorismate. Chorismate + L-Glutamine <=> 4-Amino-4-deoxychorismate + L-Glutamate (R01716, EC 2.6.1.85). Catalysed by para-aminobenzoate synthetase component I: TQ33_0827.
- 4-Amino-4-deoxychorismate => 4-Aminobenzoate. 4-Amino-4-deoxychorismate <=> 4-Aminobenzoate + Pyruvate (R05553, EC 4.1.3.38). Catalysed by 4-amino-4-deoxychorismate lyase: TQ33_1051.
- Phylloquinone => Phylloquinol. Phylloquinone + NADH + H+ <=> Phylloquinol + NAD+ (R03816, EC 1.6.5.2). Catalysed by NAD(P)H dehydrogenase (quinone): TQ33_0717, TQ33_1315.
- Heme => Heme O. Heme + H2O + trans,trans-Farnesyl diphosphate <=> Heme O + Diphosphate (R07411, EC 2.5.1.141). Catalysed by heme o synthase: TQ33_0246.
- Heme O => Heme A. Heme O + H2O + 2 Acceptor <=> Heme A + 2 Reduced acceptor (R07412, EC 1.17.99.9). Catalysed by heme a synthase: TQ33_0245.
- GTP => 7,8-Dihydroneopterin 3'-triphosphate. GTP + H2O <=> 7,8-Dihydroneopterin 3'-triphosphate + Formate (R00424, EC 3.5.4.16). Catalysed by GTP cyclohydrolase IA: TQ33_0789; GTP cyclohydrolase IB: TQ33_1077.
- 4-Methyl-5-(2-phosphooxyethyl)thiazole + 4-Amino-5-hydroxymethyl-2-methylpyrimidine diphosphate => Thiamin monophosphate. 4-Amino-5-hydroxymethyl-2-methylpyrimidine diphosphate + 4-Methyl-5-(2-phosphooxyethyl)thiazole <=> Diphosphate + Thiamin monophosphate (R03223, EC 2.5.1.3). Catalysed by hydroxymethylpyrimidine kinase / phosphomethylpyrimidine kinase / thiamine-phosphate diphosphorylase: TQ33_0040.
- Menaquinone => Menaquinol. Menaquinone + H+ + NADH <=> Menaquinol + NAD+ (R02964, EC 1.6.5.2). Catalysed by NAD(P)H dehydrogenase (quinone): TQ33_0717, TQ33_1315.
- NAD+ => NADP+. ATP + NAD+ <=> ADP + NADP+ (R00104, EC 2.7.1.23). Catalysed by NAD+ kinase: TQ33_0185.
- Dihydrofolate <=> Folate. Dihydrofolate + NAD+ <=> Folate + NADH + H+ (R02235, EC 1.5.1.3). Catalysed by dihydrofolate reductase: TQ33_0143.
- Folate => Tetrahydrofolate. Tetrahydrofolate + 2 NAD+ <=> Folate + 2 NADH + 2 H+ (R00937, EC 1.5.1.3). Catalysed by dihydrofolate reductase: TQ33_0143.
- Tetrahydrofolate <=> THF-L-glutamate. ATP + Tetrahydrofolate + L-Glutamate <=> ADP + Orthophosphate + THF-L-glutamate (R00942, EC 6.3.2.17). Catalysed by dihydrofolate synthase / folylpolyglutamate synthase: TQ33_0967.
- Folate => Tetrahydrofolate. Tetrahydrofolate + 2 NADP+ <=> Folate + 2 NADPH + 2 H+ (R00940, EC 1.5.1.3). Catalysed by dihydrofolate reductase: TQ33_0143.
- Dihydrofolate <=> Folate. Dihydrofolate + NADP+ <=> Folate + NADPH + H+ (R02236, EC 1.5.1.3). Catalysed by dihydrofolate reductase: TQ33_0143.
- 4-Amino-5-hydroxymethyl-2-methylpyrimidine => 4-Amino-2-methyl-5-(phosphooxymethyl)pyrimidine. ATP + 4-Amino-5-hydroxymethyl-2-methylpyrimidine <=> ADP + 4-Amino-2-methyl-5-(phosphooxymethyl)pyrimidine (R03471, EC 2.7.1.49). Catalysed by hydroxymethylpyrimidine kinase / phosphomethylpyrimidine kinase / thiamine-phosphate diphosphorylase: TQ33_0040.
- Enzyme N6-(dihydrolipoyl)lysine <=> Enzyme N6-(lipoyl)lysine. Enzyme N6-(dihydrolipoyl)lysine + NAD+ <=> Enzyme N6-(lipoyl)lysine + NADH + H+ (R07618, EC 1.8.1.4). Catalysed by dihydrolipoyl dehydrogenase: TQ33_1675.
- L-Methionine => S-Adenosyl-L-methionine. Orthophosphate + Diphosphate + S-Adenosyl-L-methionine <=> ATP + L-Methionine + H2O (R00177, EC 2.5.1.6). Catalysed by S-adenosylmethionine synthetase: TQ33_2115.
- Cob(I)alamin => Cobamide coenzyme. ATP + Cob(I)alamin <=> Triphosphate + Cobamide coenzyme (R01492, EC 2.5.1.17). Catalysed by cob(I)alamin adenosyltransferase: TQ33_0772.
- 3-(4-Hydroxyphenyl)pyruvate => Homogentisate. 3-(4-Hydroxyphenyl)pyruvate + Oxygen <=> Homogentisate + CO2 (R02521, EC 1.13.11.27). Catalysed by 4-hydroxyphenylpyruvate dioxygenase: TQ33_0928.
- L-Cysteine => [Enzyme]-S-sulfanylcysteine. [Enzyme]-cysteine + L-Cysteine <=> [Enzyme]-S-sulfanylcysteine + L-Alanine (R07460, EC 2.8.1.7). Catalysed by cysteine desulfurase: TQ33_0941.
- 7,8-Dihydrobiopterin => Tetrahydrobiopterin. Tetrahydrobiopterin + NADP+ <=> 7,8-Dihydrobiopterin + NADPH + H+ (R11765, EC 1.5.1.3). Catalysed by dihydrofolate reductase: TQ33_0143.
- THF-polyglutamate <=> THF-polyglutamate. ATP + THF-polyglutamate(n) + L-Glutamate <=> ADP + Orthophosphate + THF-polyglutamate(n+1) (R04241, EC 6.3.2.17). Catalysed by dihydrofolate synthase / folylpolyglutamate synthase: TQ33_0967.

Modules complete in this genome
- Riboflavin biosynthesis, plants and bacteria, GTP => riboflavin/FMN/FAD (M00125)
- Tetrahydrofolate biosynthesis, GTP => THF (M00126)
- Adenine ribonucleotide biosynthesis, IMP => ADP,ATP (M00049)
- Pyrimidine ribonucleotide biosynthesis, UMP => UDP/UTP,CDP/CTP (M00052)
- NAD biosynthesis, aspartate => quinolinate => NAD (M00115)
- Glutathione biosynthesis, glutamate => glutathione (M00118)
- Coenzyme A biosynthesis, pantothenate => CoA (M00120)
- Biotin biosynthesis, pimeloyl-ACP/CoA => biotin (M00123)
- Siroheme biosynthesis, glutamyl-tRNA => siroheme (M00846)
- Lipoic acid biosynthesis, plants and bacteria, octanoyl-ACP => dihydrolipoyl-E2/H (M00881)
